Ether lipid metabolism in Helicobacter pylori UM032
Subsystem of 1311573.5 (emmamglass/PATHGENN), a genome-scale metabolic model of Helicobacter pylori UM032. It holds 3 reactions and 3 genes.
The model file names no subsystems; reactions are grouped by the subsystem or pathway that their identifiers have in BiGG, VMH, KEGG or MetaCyc, so a group may be only a fragment of its pathway.
Identifiers like hpyr:K747_11680 are KEGG genes, often of other species, which seem to stand in for this genome's matching genes.

1. Plasmanylcholine 2-acylhydrolase, EC 3.1.1.4
   1-Radyl-2-acyl-sn-glycero-3-phosphocholine + H2O <-> Carboxylic acid + 1-Alkyl-sn-glycero-3-phosphocholine + H+  (cytosol)
   Genes: hpyr:K747_11680 or hpyl:HPOK310_0826

2. Plasmenylethanolamine 2-acylhydrolase, EC 3.1.1.4
   Plasmenylethanolamine + H2O <-> 1-Alkenylglycerophosphoethanolamine + Carboxylic acid + H+  (cytosol)
   Genes: hpyr:K747_11680 or hpyl:HPOK310_0826

3. R07385, EC 3.1.4.4
   H2O + Plasmenylethanolamine <-> Aminoethanol + 2-Acyl-1-(1-alkenyl)-sn-glycero-3-phosphate + H+  (cytosol)
   Genes: hmr:Hipma_0927